One subsystem of iCN718 strain model 470.3351, a genome-scale metabolic model of Acinetobacter baumannii strain 470.3351: 11 reactions and 14 genes.

- 2-Oxoglutarate + N-Succinyl-LL-2,6-diaminoheptanedioate <=> L-Glutamate + N-Succinyl-2-L-amino-6-oxoheptanedioate in the cytosol. Succinyldiaminopimelate transaminase (EC 2.6.1.17), encoded by ABAYE2181.
- H2O + N-Succinyl-LL-2,6-diaminoheptanedioate => LL-2,6-Diaminoheptanedioate + Succinate in the cytosol. Succinyl-diaminopimelate desuccinylase (EC 3.5.1.18), encoded by ABAYE0676.
- LL-2,6-Diaminoheptanedioate <=> Meso-2,6-Diaminoheptanedioate in the cytosol. Diaminopimelate epimerase (EC 5.1.1.7), encoded by ABAYE0861.
- Meso-2,6-Diaminoheptanedioate + H+ => CO2 + L-Lysine in the cytosol. Diaminopimelate decarboxylase (EC 4.1.1.20), encoded by ABAYE0860.
- ATP C10H12N5O13P3 + L-Lysine + TRNA(Lys) => AMP C10H12N5O7P + L-Lysine-tRNA (Lys) + Diphosphate in the cytosol. Lysyl-tRNA synthetase (EC 6.1.1.6), encoded by ABAYE0854 or ABAYE2794.
- L-Aspartate 4-semialdehyde + Pyruvate => 2,3-Dihydrodipicolinate + 2 H2O + H+ in the cytosol. Dihydrodipicolinate synthase, encoded by ABAYE0058 or ABAYE2388 or ABAYE2878 or ABAYE3671.
- 2,3-Dihydrodipicolinate + H+ + Nicotinamide adenine dinucleotide - reduced => Nicotinamide adenine dinucleotide + 2,3,4,5-Tetrahydrodipicolinate in the cytosol. Dihydrodipicolinate reductase (NADH) reversible (EC 1.3.1.26), encoded by ABAYE0036.
- H2O + Succinyl-CoA + 2,3,4,5-Tetrahydrodipicolinate => Coenzyme A + N-Succinyl-2-L-amino-6-oxoheptanedioate in the cytosol. Tetrahydrodipicolinate succinylase (EC 2.3.1.117), encoded by ABAYE0923.
- 2,3-Dihydrodipicolinate + H+ + Nicotinamide adenine dinucleotide phosphate - reduced => Nicotinamide adenine dinucleotide phosphate + 2,3,4,5-Tetrahydrodipicolinate in the cytosol. Dihydrodipicolinate reductase (NADPH) (EC 1.3.1.26), encoded by ABAYE0036.
- L-Aspartate 4-semialdehyde + H+ + Nicotinamide adenine dinucleotide - reduced <=> L-Homoserine + Nicotinamide adenine dinucleotide in the cytosol. Homoserine dehydrogenase  NADH   irreversible (EC 1.1.1.3), encoded by ABAYE1937 or ABAYE3530.
- L-Homoserine + Nicotinamide adenine dinucleotide phosphate <=> L-Aspartate 4-semialdehyde + H+ + Nicotinamide adenine dinucleotide phosphate - reduced in the cytosol. Homoserine dehydrogenase (NADPH) (EC 1.1.1.3), encoded by ABAYE1937 or ABAYE3530.

Genes: ABAYE0058, ABAYE2388, ABAYE2878, ABAYE3671, ABAYE0036, ABAYE0923, ABAYE2181, ABAYE0676, ABAYE0861, ABAYE0860, ABAYE0854, ABAYE2794, ABAYE1937, ABAYE3530

Subsystem: Lysine biosynthesis